One subsystem of AGORA2 Enterococcus faecalis SF105, a genome-scale metabolic model of Enterococcus faecalis SF105, version 2.01: 4 reactions and 4 genes.

reaction | equation | compartment | EC | gene rule | PMID
Alanyl Aminopeptidase (Cys-Gly) | L-cysteinylglycine + H2O → L-cysteine + Glycine | cytosol | 3.4.11.1, 3.4.11.2, 3.4.11.23, 3.4.13.-, 3.4.13.18 | UM9_RS16935 or UM9_RS11525 | -
Gamma-Glutamylcysteine Synthetase | ATP + L-cysteine + L-glutamate → ADP + gamma-L-Glutamyl-L-cysteine + H+ + phosphate | cytosol | 6.3.2.2 | UM9_RS08435 | -
Glutathione Synthetase | ATP + gamma-L-Glutamyl-L-cysteine + Glycine → ADP + Reduced glutathione + H+ + phosphate | cytosol | 6.3.2.3 | UM9_RS08435 | -
glutathione disulfide reductase | 2 Reduced glutathione + NADP+ ⇌ Oxidized glutathione + H+ + NADPH | cytosol | 1.8.1.7 | UM9_RS07650 | -

Subsystem: Glutathione metabolism